One subsystem of Model Exported from COBRA Toolbox (ashi198/GSMM_internship), a genome-scale metabolic model of an organism or community that the file does not name: 43 reactions and 33 genes.

- H2O + L-Arginine ⇌ L-Ornithine + Urea in the unknownCompartment1. L-Arginine amidinohydrolase, encoded by WP_099165449.1. Included by getKEGGModelForOrganism (using HMMs)
- 2-Oxoglutarate + L-Ornithine ⇌ L-Glutamate + L-Glutamate 5-semialdehyde in the unknownCompartment1. L-Ornithine:2-oxo-acid aminotransferase, encoded by WP_012604934.1. Included by getKEGGModelForOrganism (using HMMs)
- ATP + L-Glutamate ⇌ ADP + L-Glutamyl 5-phosphate in the unknownCompartment1. ATP:L-glutamate 5-phosphotransferase, encoded by WP_032498927.1. Included by getKEGGModelForOrganism (using HMMs)
- NADP+ + Orthophosphate + L-Glutamate 5-semialdehyde ⇌ NADPH + H+ + L-Glutamyl 5-phosphate in the unknownCompartment1. L-glutamate-5-semialdehyde:NADP+ 5-oxidoreductase (phosphorylating), encoded by WP_235800462.1. Included by getKEGGModelForOrganism (using HMMs)
- H2O + NAD+ + L-Glutamate 5-semialdehyde ⇌ NADH + L-Glutamate + H+ in the unknownCompartment1. L-glutamate gamma-semialdehyde:NAD+ oxidoreductase, encoded by WP_004730413.1 or WP_102299933.1. Included by getKEGGModelForOrganism (using HMMs)
- H2O + N-Succinyl-L-glutamate ⇌ L-Glutamate + Succinate in the unknownCompartment1. N-succinyl-L-glutamate amidohydrolase, encoded by WP_076671710.1. Included by getKEGGModelForOrganism (using HMMs)
- 2 H2O + NAD+ + (S)-1-Pyrroline-5-carboxylate ⇌ NADH + L-Glutamate + H+ in the unknownCompartment1. (S)-1-pyrroline-5-carboxylate:NAD+ oxidoreductase, encoded by WP_004730413.1 or WP_102299933.1. Included by getKEGGModelForOrganism (using HMMs)
- 2 H2O + NADP+ + (S)-1-Pyrroline-5-carboxylate ⇌ NADPH + L-Glutamate + H+ in the unknownCompartment1. (S)-1-pyrroline-5-carboxylate:NADP+ oxidoreductase, encoded by WP_004730413.1 or WP_102299933.1. Included by getKEGGModelForOrganism (using HMMs)
- 2-Oxoglutarate + Putrescine ⇌ L-Glutamate + 4-Aminobutyraldehyde in the unknownCompartment1. putrescine:2-oxoglutarate aminotransferase, encoded by WP_012604934.1 or WP_198592804.1. Included by getKEGGModelForOrganism (using HMMs)
- 2-Oxoglutarate + N2-Succinyl-L-ornithine ⇌ L-Glutamate + N-Succinyl-L-glutamate 5-semialdehyde in the unknownCompartment1. N2-succinyl-L-ornithine:2-oxoglutarate 5-aminotransferase, encoded by WP_012604934.1. Included by getKEGGModelForOrganism (using HMMs)
- 2-Oxoglutarate + L-erythro-4-Hydroxyglutamate ⇌ L-Glutamate + (4R)-4-Hydroxy-2-oxoglutarate in the unknownCompartment1. L-erythro-4-hydroxyglutamate:2-oxoglutarate aminotransferase, encoded by WP_017110067.1 or WP_017108210.1 or WP_065105784.1. Included by getKEGGModelForOrganism (using HMMs)
- D-Aspartate + (4R)-4-Hydroxy-2-oxoglutarate ⇌ Oxaloacetate + L-erythro-4-Hydroxyglutamate in the unknownCompartment1. D-aspartate:2-oxoglutarate aminotransferase, encoded by WP_017107538.1. Included by getKEGGModelForOrganism (using HMMs)
- 2 H2O + NAD+ + L-1-Pyrroline-3-hydroxy-5-carboxylate ⇌ NADH + H+ + L-erythro-4-Hydroxyglutamate in the unknownCompartment1. L-1-pyrroline-3-hydroxy-5-carboxylate:NAD+ oxidoreductase, encoded by WP_004730413.1 or WP_102299933.1. Included by getKEGGModelForOrganism (using HMMs)
- 2 H2O + NADP+ + L-1-Pyrroline-3-hydroxy-5-carboxylate ⇌ NADPH + H+ + L-erythro-4-Hydroxyglutamate in the unknownCompartment1. L-1-pyrroline-3-hydroxy-5-carboxylate:NADP+ oxidoreductase, encoded by WP_004730413.1 or WP_102299933.1. Included by getKEGGModelForOrganism (using HMMs)
- NADH + H+ + L-erythro-4-Hydroxyglutamate ⇌ H2O + NAD+ + L-4-Hydroxyglutamate semialdehyde in the unknownCompartment1. L-erythro-4-Hydroxyglutamate:NAD+ oxidoreductase, encoded by WP_004730413.1 or WP_102299933.1. Included by getKEGGModelForOrganism (using HMMs)
- H2O + NAD+ + N-Succinyl-L-glutamate 5-semialdehyde ⇌ NADH + H+ + N-Succinyl-L-glutamate in the unknownCompartment1. N-succinyl-L-glutamate 5-semialdehyde:NAD+ oxidoreductase, encoded by WP_102296337.1. Included by getKEGGModelForOrganism (using HMMs)
- H2O + NADP+ + 4-Aminobutyraldehyde ⇌ NADPH + H+ + 4-Aminobutanoate in the unknownCompartment1. 4-Aminobutyraldehyde:NAD+ oxidoreductase, encoded by WP_102296976.1 or WP_102298609.1 or WP_102300153.1. Included by getKEGGModelForOrganism (using HMMs)
- H2O + 4-Guanidinobutanoate ⇌ Urea + 4-Aminobutanoate in the unknownCompartment1. 4-Guanidinobutanoate amidinohydrolase, encoded by WP_099165449.1. Included by getKEGGModelForOrganism (using HMMs)
- H2O + Agmatine ⇌ Urea + Putrescine in the unknownCompartment1. Agmatine amidinohydrolase, encoded by WP_099165449.1. Included by getKEGGModelForOrganism (using HMMs)
- H2O + Creatine ⇌ Urea + Sarcosine in the unknownCompartment1. Creatine amidinohydrolase, encoded by WP_102296596.1. Included by getKEGGModelForOrganism (using HMMs)
- H2O + N-Carbamoylputrescine ⇌ CO2 + Ammonia + Putrescine in the unknownCompartment1. N-Carbamoylputrescine amidohydrolase, encoded by WP_102299954.1 or WP_102298497.1. Included by getKEGGModelForOrganism (using HMMs)
- Pyruvate + Putrescine ⇌ L-Alanine + 4-Aminobutyraldehyde in the unknownCompartment1. putrescine:pyruvate aminotransferase, encoded by WP_102300253.1. Included by getKEGGModelForOrganism (using HMMs)
- H2O + NAD+ + 4-Aminobutyraldehyde ⇌ NADH + H+ + 4-Aminobutanoate in the unknownCompartment1. 4-aminobutanal:NAD+ 1-oxidoreductase;, encoded by WP_102296976.1 or WP_102298609.1 or WP_102300153.1. Included by getKEGGModelForOrganism (using HMMs)
- NADPH + H+ + Putrescine + L-Aspartate 4-semialdehyde ⇌ H2O + NADP+ + Carboxyspermidine in the unknownCompartment1. carboxyspermidine:NADP+ oxidoreductase, encoded by WP_102297502.1. Included by getKEGGModelForOrganism (using HMMs)
- Carboxyspermidine ⇌ CO2 + Spermidine in the unknownCompartment1. carboxyspermidine carboxy-lyase (spermidine-forming), encoded by WP_102297499.1. Included by getKEGGModelForOrganism (using HMMs)
- L-Arginine ⇌ CO2 + Agmatine in the unknownCompartment1. L-arginine carboxy-lyase (agmatine-forming), encoded by WP_102300355.1. Included by getKEGGModelForOrganism (using HMMs)
- H2O + Agmatine ⇌ Ammonia + N-Carbamoylputrescine in the unknownCompartment1. Agmatine iminohydrolase, encoded by WP_102299170.1. Included by getKEGGModelForOrganism (using HMMs)
- L-Arginine + Succinyl-CoA ⇌ CoA + N2-Succinyl-L-arginine in the unknownCompartment1. succinyl-CoA:L-arginine N2-succinyltransferase, encoded by WP_029223029.1. Included by getKEGGModelForOrganism (using HMMs)
- NAD+ + L-Proline ⇌ NADH + H+ + (S)-1-Pyrroline-5-carboxylate in the unknownCompartment1. L-Proline:NAD+ 5-oxidoreductase, encoded by WP_102299491.1. Included by getKEGGModelForOrganism (using HMMs)
- NADP+ + L-Proline ⇌ NADPH + H+ + (S)-1-Pyrroline-5-carboxylate in the unknownCompartment1. L-Proline:NADP+ 5-oxidoreductase, encoded by WP_102299491.1. Included by getKEGGModelForOrganism (using HMMs)
- L-Proline + Quinone ⇌ (S)-1-Pyrroline-5-carboxylate + Hydroquinone (C15603) in the unknownCompartment1. L-proline:quinone oxidoreductase, encoded by WP_102299933.1. Included by getKEGGModelForOrganism (using HMMs)
- H2O + Creatinine ⇌ Ammonia + N-Methylhydantoin in the unknownCompartment1. Creatinine iminohydrolase, encoded by WP_065112724.1. Included by getKEGGModelForOrganism (using HMMs)
- 5-Guanidino-2-oxopentanoate ⇌ CO2 + 4-Guanidinobutanal in the unknownCompartment1. 2-oxo-5-Guanidinopentanoate carboxy-lyase, encoded by WP_065105564.1 or WP_102281292.1 or WP_102296844.1 or WP_102297689.1. Included by getKEGGModelForOrganism (using HMMs)
- H2O + NAD+ + 4-Guanidinobutanal ⇌ NADH + H+ + 4-Guanidinobutanoate in the unknownCompartment1. 4-Guanidinobutanal:NAD+ 1-oxidoreductase, encoded by WP_102296976.1 or WP_102298609.1. Included by getKEGGModelForOrganism (using HMMs)
- H2O + 4-Guanidinobutanamide ⇌ Ammonia + 4-Guanidinobutanoate in the unknownCompartment1. 4-Guanidinobutanamide amidohydrolase, encoded by WP_102296710.1. Included by getKEGGModelForOrganism (using HMMs)
- NAD+ + Hydroxyproline ⇌ NADH + H+ + L-1-Pyrroline-3-hydroxy-5-carboxylate in the unknownCompartment1. trans-4-Hydroxy-L-proline:NAD+ 5-oxidoreductase, encoded by WP_102299491.1. Included by getKEGGModelForOrganism (using HMMs)
- NADP+ + Hydroxyproline ⇌ NADPH + H+ + L-1-Pyrroline-3-hydroxy-5-carboxylate in the unknownCompartment1. trans-4-Hydroxy-L-proline:NADP+ 5-oxidoreductase, encoded by WP_102299491.1. Included by getKEGGModelForOrganism (using HMMs)
- H2O + NAD+ + N4-Acetylaminobutanal ⇌ NADH + H+ + 4-Acetamidobutanoate in the unknownCompartment1. N4-Acetylaminobutanal:NAD+ oxidoreductase, encoded by WP_102296976.1 or WP_102298609.1 or WP_102300153.1. Included by getKEGGModelForOrganism (using HMMs)
- H2O + Oxygen + gamma-L-Glutamylputrescine ⇌ Ammonia + Hydrogen peroxide + gamma-Glutamyl-gamma-aminobutyraldehyde in the unknownCompartment1. rxn05124, encoded by WP_102364419.1. Included by getKEGGModelForOrganism (using HMMs)
- H2O + NAD+ + gamma-Glutamyl-gamma-aminobutyraldehyde ⇌ NADH + H+ + 4-(L-gamma-Glutamylamino)butanoate in the unknownCompartment1. 4-(gamma-L-glutamylamino)butanal:NAD+ oxidoreductase, encoded by WP_102296976.1 or WP_102298609.1 or WP_102300153.1. Included by getKEGGModelForOrganism (using HMMs)
- H2O + NADP+ + gamma-Glutamyl-gamma-aminobutyraldehyde ⇌ NADPH + H+ + 4-(L-gamma-Glutamylamino)butanoate in the unknownCompartment1. 4-(gamma-L-glutamylamino)butanal:NADP+ oxidoreductase, encoded by WP_102296976.1 or WP_102298609.1 or WP_102300153.1. Included by getKEGGModelForOrganism (using HMMs)
- NADPH + H+ + L-Aspartate 4-semialdehyde + 1,3-Diaminopropane ⇌ H2O + NADP+ + Carboxynorspermidine in the unknownCompartment1. carboxynorspermidine:NADP+ oxidoreductase, encoded by WP_102297502.1. Included by getKEGGModelForOrganism (using HMMs)
- Carboxynorspermidine ⇌ CO2 + Norspermidine in the unknownCompartment1. carboxynorspermidine carboxy-lyase (norspermidine-forming), encoded by WP_102297499.1. Included by getKEGGModelForOrganism (using HMMs)

Genes: WP_032498927.1, WP_004730413.1, WP_102299933.1, WP_076671710.1, WP_099165449.1, WP_102300355.1, WP_012604934.1, WP_029223029.1, WP_102299954.1, WP_102298497.1, WP_198592804.1, WP_102299491.1, WP_102299170.1, WP_102296596.1, WP_102296976.1, WP_102298609.1, WP_102300153.1, WP_065112724.1, WP_065105564.1, WP_102281292.1, WP_102296844.1, WP_102297689.1, WP_102296710.1, WP_235800462.1, WP_102296337.1, WP_017110067.1, WP_017108210.1, WP_065105784.1, WP_017107538.1, WP_102364419.1, WP_102300253.1, WP_102297502.1, WP_102297499.1

Subsystem: Arginine and proline metabolism